Vibrio_parahaemolyticus_RIMD_2210633_SEED_model (yw595/SEED): Serine Biosynthesis
Organism: Vibrio parahaemolyticus RIMD 2210633
3 reactions and 6 genes.

reaction | equation | compartment | EC | gene rule | PMID
3-Phospho-D-glycerate:NAD+ 2-oxidoreductase | NAD + 3-Phosphoglycerate ⇌ NADH + H+ + 3-Phosphonooxypyruvate | cytosol | 1.1.1.95 | (peg.2593) or (peg.2914) | -
3-Phosphoserine:2-oxoglutarate aminotransferase | 2-Oxoglutarate + phosphoserine ⇌ L-Glutamate + 3-Phosphonooxypyruvate | cytosol | 2.6.1.52 | peg.1247 | -
L-O-Phosphoserine phosphohydrolase | H2O + phosphoserine → Phosphate + L-Serine + H+ | cytosol | 3.1.3.3 | (peg.2431) or (peg.3173) or (peg.3429) | -

Genes: peg.2593, peg.2914, peg.1247, peg.2431, peg.3173, peg.3429